Path2Models BMID000000140681: Lipoic acid metabolism
Organism: Bacillus cereus (strain 03BB102)
4 reactions and 6 genes.
The model assigns no subsystems; reactions are grouped by the KEGG pathway of their KEGG reaction, so a group may be only a fragment of its pathway. Arrows are two-way because the pipeline did not curate directions.

1. octanoyl-[acp]:sulfur sulfurtransferase (MNXR60507_i), EC 2.8.1.8
   2 5'-deoxyadenosine + 2 L-methionine zwitterion + Lipoyl-[acp] <-> 2 S-adenosyl-L-methionine + 2 a sulfur acceptor + octanoyl-[acyl-carrier protein]  (intracellular)
   Genes: BCA_5104

2. protein N6-(octanoyl)lysine:sulfur sulfurtransferase (MNXR60506_i), EC 2.8.1.8
   2 5'-deoxyadenosine + 2 L-methionine zwitterion + a [lipoyl-carrier protein] N6-lipoyl-L-lysine <-> 2 S-adenosyl-L-methionine + Protein N6-(octanoyl)lysine + 2 a sulfur acceptor  (intracellular)
   Genes: BCA_5104

3. R07771 (MNXR60509_i), EC 2.7.7.63
   AMP + a [lipoyl-carrier protein] N6-lipoyl-L-lysine <-> lipoyl-AMP(1-) + apoprotein  (intracellular)
   Genes: BCA_1141 or BCA_4318

4. ATP:lipoate adenylyltransferase (MNXR8719_i), EC 2.7.7.63
   H(+) + lipoate + ATP <-> diphosphate(3-) + lipoyl-AMP(1-)  (intracellular)
   Genes: BCA_1141 or BCA_4318 or MetaCyc_GH22_1109_MONOMER or MetaCyc_GH22_4254_MONOMER or MetaCyc_GH22_5463_MONOMER